One subsystem of Clostridium difficile 630 (csbl/Jenior_CdifficileGENRE_2021), a genome-scale metabolic model of Clostridioides difficile 630: 3 reactions.
The model file names no subsystems; reactions are grouped by the subsystem or pathway that their identifiers have in BiGG, VMH, KEGG or MetaCyc, so a group may be only a fragment of its pathway.

1. 2,3,4,5-Tetrahydrodipicolinate:NAD+ oxidoreductase, EC 1.3.1.26
   NADH + H+ + Dihydrodipicolinate => NAD + tetrahydrodipicolinate  (cytosol)

2. UDP-N-acetylmuramoyl-L-alanyl-D-glutamate:(L)-meso-2,6-diaminoheptanedioate gamma-ligase (ADP-forming), EC 6.3.2.13
   ATP + meso-2,6-Diaminopimelate + UDP-N-acetylmuramoyl-L-alanyl-D-glutamate => ADP + Phosphate + H+ + UDP-N-acetylmuramoyl-L-alanyl-D-gamma-glutamyl-meso-2-6-diaminopimelate  (cytosol)

3. UDP-N-acetylmuramoyl-L-alanyl-D-glutamyl-meso-2,6-diaminoheptanedioate:D-alanyl-D-alanine ligase(ADP-forming), EC 6.3.2.10, 6.3.2.15
   ATP + Ala-Ala + UDP-N-acetylmuramoyl-L-alanyl-D-gamma-glutamyl-meso-2-6-diaminopimelate => ADP + Phosphate + H+ + UDP-N-acetylmuramoyl-L-alanyl-D-glutamyl-6-carboxy-L-lysyl-D-alanyl- D-alanine  (cytosol)

Subsystem: Lysine biosynthesis